# Cardiolipin Biosynthesis CL(a-15:0/18:0/18:2(9Z,11Z)/19:0) (SMP0697147)

Organism: Rattus norvegicus
Category: Metabolite Pathway / Metabolic
Propagated by homology from SMP0239744

## Summary
Cardiolipin (CL) is an important component of the inner mitochondrial membrane where it constitutes about 20% of the total lipid composition. It is essential for the optimal function of numerous enzymes that are involved in mitochondrial energy metabolism (Wikipedia). Cardiolipin biosynthesis occurs mainly in the mitochondria, but there also exists an alternative synthesis route for CDP-diacylglycerol that takes place in the endoplasmic reticulum. This second route may supplement this pathway. All membrane-localized enzymes are coloured dark green in the image. First, dihydroxyacetone phosphate (or glycerone phosphate) from glycolysis is used by the cytosolic enzyme glycerol-3-phosphate dehydrogenase [NAD(+)] to synthesize sn-glycerol 3-phosphate. Second, the mitochondrial outer membrane enzyme glycerol-3-phosphate acyltransferase esterifies an acyl-group to the sn-1 position of sn-glycerol 3-phosphate to form 1-acyl-sn-glycerol 3-phosphate (lysophosphatidic acid or LPA). Third, the enzyme 1-acyl-sn-glycerol-3-phosphate acyltransferase converts LPA into phosphatidic acid (PA or 1,2-diacyl-sn-glycerol 3-phosphate) by esterifying an acyl-group to the sn-2 position of the glycerol backbone. PA is then transferred to the inner mitochondrial membrane to continue cardiolipin synthesis. Fourth, magnesium-dependent phosphatidate cytidylyltransferase catalyzes the conversion of PA into CDP-diacylglycerol. Fifth, CDP-diacylglycerol--glycerol-3-phosphate 3-phosphatidyltransferase synthesizes phosphatidylglycerophosphate (PGP). Sixth, phosphatidylglycerophosphatase and protein-tyrosine phosphatase dephosphorylates PGP to form phosphatidylglycerol (PG). Last, cardiolipin synthase catalyzes the synthesis of cardiolipin by transferring a phosphatidyl group from a second CDP-diacylglycerol to PG. It requires a divalent metal cation cofactor.

## References
PMID 15057822, PMID 22673903, PMID 15489334, PMID 15632090